One subsystem of Path2Models BMID000000141517, a genome-scale metabolic model of Francisella tularensis subsp. novicida (strain U112): 6 reactions and 8 genes.
The model assigns no subsystems; reactions are grouped by the KEGG pathway of their KEGG reaction, so a group may be only a fragment of its pathway. Arrows are two-way because the pipeline did not curate directions.

reaction | equation | compartment | EC | gene rule | PMID
Propanoyl-CoA:(acceptor) 2,3-oxidoreductase | H(+) + propionyl-CoA(4-) + FAD <-> H(+) + FADH2 + acryloyl-CoA(4-) | intracellular | 1.3.8.7, 1.3.99.3 | FTN_1437 | -
(R)-Pantoate:beta-alanine ligase (AMP-forming) | H(+) + diphosphate(3-) + AMP + (R)-pantothenate <-> beta-alanine zwitterion + ATP + (R)-pantoate | intracellular | 6.3.2.1 | FTN_1353 or MetaCyc_GC4M_1352_MONOMER | -
L-aspartate 1-carboxy-lyase (beta-alanine-forming) | H(+) + L-aspartate(1-) <-> CO(2) + beta-alanine zwitterion | intracellular | 4.1.1.11, 4.1.1.15 | FTN_1701 or FTN_1354 or MetaCyc_GC4M_1353_MONOMER | -
3-aminopropanal:NAD+ oxidoreductase | H2O + 3-ammoniopropanal + NAD(+) <-> 2 H(+) + NADH(2-) + beta-alanine zwitterion | intracellular | 1.2.1.-, 1.2.1.19, 1.2.1.3, 1.2.1.5, 1.2.1.8 | FTN_0963 | -
4-aminobutanal:NAD+ 1-oxidoreductase | H2O + 4-ammoniobutanal + NAD(+) <-> 2 H(+) + NADH(2-) + 4-aminobutanoate | intracellular | 1.2.1.-, 1.2.1.19, 1.2.1.3 | FTN_0963 | -
5,6-Dihydrouracil:NAD+ oxidoreductase | H(+) + NADH(2-) + uracil <-> 5,6-dihydrouracil + NAD(+) | intracellular | 1.3.1.1 | MetaCyc_GC4M_114_MONOMER | -

Subsystem: beta-Alanine metabolism